BiGGr 562_13747: Exchange and demand reactions
Organism: Escherichia coli (genome 562.13747)
337 reactions.

Boundary reactions, extracellular space, both ways: hydrogenphosphate; carbon dioxide; iron(3+); hydron; manganese(2+); iron(2+); D-glucopyranose; zinc(2+); magnesium(2+); cob(I)alamin(1-); calcium(2+); nickel(2+); copper(2+); selenate; cobalt(2+); water; molybdate; sulfate; ammonium; potassium(1+); sodium(1+); chloride; dioxygen; tungstate; selenite(2-).
Boundary reactions, extracellular space, leaves the system: L-methionine; L-methionine (S)-S-oxide; N-acetyl-D-glucosamine; cellobiose; (R)-carnitine; hypoxanthine; L-isoleucine zwitterion; choline; (S)-lactate; L-leucine zwitterion; D-gluconate; nitrate; L-ornithinium(1+); L-glutamine; L-proline; glycerol; D-mannopyranose; adenine; gamma-aminobutyric acid; acetate; 2-oxoglutarate(2-); L-alanine; L-argininium(1+); L-aspartate(1-); pyruvate; succinate(2-); thymidine; D-ribofuranose; L-tyrosine; cytidine; 2'-deoxycytidine; fumarate(2-); D-glucitol; L-glutamate(1-); guanine; biotinate; 1,4-butanediammonium; spermidine(3+); thymine; xanthosine; 1-(5-hydroxy-2-oxo-2,3-dihydroimidazol-4-yl)urea; uracil; L-valine zwitterion; 7H-xanthine; 2'-deoxyguanosine; aldehydo-L-arabinose; beta-D-fructofuranose; alpha-D-galactose; D-xylopyranose; 2'-deoxyuridine; formate; glycine; dihydrogen; L-lysinium(1+); L-serine; thiamine(1+); L-tryptophan zwitterion; 2'-deoxyinosine; FMN; glutathione disulfide(2-); trimethylamine N-oxide; acetaldehyde; melibiose; sucrose; alpha,alpha-trehalose; palmitoleate; (R)-lactate; myristoleate; hydrogen sulfide; glutathionate(1-); meso-2,6-diaminopimelic acid dizwitterion; N-acetyl-beta-neuraminate; adenosine 5'-monophosphate(2-); dihydroxyacetone; alpha-L-fucose; D-Methionine; L-tartrate(2-); taurine; Maltopentaose; D-glyceraldehyde; D-glucopyranuronate; NMN(-); carbamimidic acid; beta-D-fructofuranose 6-phosphate(2-); L-rhamnopyranose; tetradecanoate; glycolate; D-glucopyranose 6-phosphate(2-); 2-dehydro-3-deoxy-D-gluconate; S-methyl-L-methionine; galactarate(2-); L-idonate; 3H-indole; trans-3-coumarate; acetoacetate; N-acetyl-D-mannosamine; aldehydo-D-galacturonate; adenosine; inosine; sn-glycerol 3-phosphate(2-); butyrate; lactose; octadecanoate; nicotinate; 2'-deoxyadenosine; D-serine; alpha-D-glucosamine 6-phosphate(1-); cadaverine(2+); oleate; cyanate; D-galactonate; glycine betaine; sulfite; L-ascorbic acid; beta-alanine; agmatinium(2+); myo-inositol hexakisphosphate(12-); hydrogenphosphite; hexanoate; L-lyxopyranose; N-Acetylmuramate; decanoate; aldehydo-D-allose; octanoate; 4-(trimethylammonio)butanoate; L-xylulose; GDP(3-); GTP(4-); trimethylammonium; D-fructofuranuronate; Maltotriose; cobinamide; Aerobactin; Coprogen; methane; cobamamide; propionate; nitric oxide; Flavin adenine dinucleotide oxidized; methanol; Fe(III)dicitrate; Fe(III)hydroxamate; Ferrichrome; Fe-enterobactin; Generic ferrioxamine-Fe-III; 3'-AMP(2-); guanosine 3'-monophosphate(2-); 3'-UMP(2-); D-glycerate; (enterobacterial common antigen)x4 core oligosaccharide lipid A.
Boundary reactions, extracellular space, leaves the system: (R)-malate(2-); mercury(2+); ferroheme b(2-); methanesulfonate; 2',3'-cyclic AMP(1-); 2',3'-cyclic GMP(1-); 2',3'-cyclic UMP(1-); sulfonatoacetate; butane-1-sulfonate; ethanesulfonate; tyraminium; IMP(2-); Fe(III)hydoxamate, unloaded; 2,3-diaminopropionate; cadmium(2+); enterobactin; Ferrichrome minus Fe(III); L-cysteinylglycine zwitterion; N,N'-diacetylchitobiose; guanosine 5'-monophosphate(2-); hydrogen peroxide; uridine 5'-monophosphate(2-); pyridoxaminium(1+); fructosyllysine(1+); Phosphoethanolamine KDO(2)-lipid (A); Hepta-acylated core oligosaccharide lipid A (E. coli); ethanolaminium(1+); hexadecanoate; D-glucarate(2-); D-alanine; D-mannitol; maltose; (R)-pantothenate; L-asparagine; citrate(3-); (S)-malate(2-); nitrite; 2-ammonio-2-deoxy-D-glucopyranose; myo-inositol; L-phenylalanine zwitterion; L-threonine zwitterion; uridine; dodecanoate; D-ribofuranose 5-phosphate(2-); glycerol 2-phosphate(2-); Hepta-acylated KDO(2)-lipid (A); cytidine 5'-monophosphate(2-); Maltohexaose; cytosine; ethanol; glycerophosphatidylethanolamine; phenylacetaldehyde; L-histidine zwitterion; dimethyl sulfoxide; (S)-propane-1,2-diol; 3-phenylpropionate; N-acetyl-alpha-D-glucosamine 1-phosphate(2-); galactitol; 1-phosphonato-alpha-D-glucuronate(3-); O-phosphonato-L-threonine(2-); formaldehyde; pyridoxine; N-acetyl-alpha-D-galactosamine; sulfur dioxide; dimethyl sulfide; N-acetyl-alpha-D-galactosamine 1-phosphate(2-); hydrogen cyanide; O(4)-phosphonatotyrosine(2-); UDP-N-acetyl-alpha-D-glucosamine(2-); UDP-N-acetyl-alpha-D-galactosamine(2-); UDP-alpha-D-glucose(2-); UDP-alpha-D-galactose(2-); UDP-alpha-D-glucuronate(3-); 1,4-alpha-D-glucan; O-phosphonato-L-serine(2-); 5'-xanthylate(2-); 2'-deoxyadenosine 5'-monophosphate(2-); 2'-deoxyinosine 5'-phosphate(2-); isethionate; arsenite(3-); thiocyanate; Ferric 2,3-dihydroxybenzoylserine; Ferroxamine minus Fe(3); choline alfoscerate; sn-glycero-3-phosphoglycerol(1-); 1-(sn-glycero-3-O-phosphonato)-1D-myo-inositol; sn-glycero-3-phosphoserine(1-); 2-phenylethanaminium; 3,4-dihydroxyphenylacetaldehyde; L-cysteine zwitterion; guanosine; orotate; 2-(alpha-D-mannosyl)-D-glycerate; L-methionine (R)-S-oxide; 2'-deoxyguanosine 5'-monophosphate(2-); (4-hydroxyphenyl)acetaldehyde; 3-(3-hydroxyphenyl)propanoate; alpha-D-mannose 6-phosphate(2-); Thiosulfate; dinitrogen oxide; Maltotetraose; D-alanyl-D-alanine zwitterion; dTMP(2-); (R)-lipoic acid; pyridoxal; D-glucopyranose 1-phosphate(2-); L-prolinylglycine zwitterion; beta-D-galactose; dUMP(2-); (R)-propane-1,2-diol; superoxide; alpha-D-galactose 1-phosphate(2-); 2'-deoxycytosine 5'-monophosphate(2-); 2',3'-cyclic CMP(1-); 3'-CMP(2-); 7H-purine-2,6,8-triol; shikimate; Coprogen unloaded (no Fe(III)); silver(1+); D-cysteine zwitterion; O-acetyl-L-serine; copper(1+); aerobactinate(3-); dopaminium(1+); D-tartrate(2-); L-galactonate; L-homoserine; (S)-carnitine; L-alanine-D-glutamate-meso-2,6-diaminoheptanedioate-D-alanine; 5-dehydro-D-gluconate; L-alanine-D-glutamate-meso-2,6-diaminoheptanedioate; psicosyllysine(1+); N-Acetyl-D-glucosamine(anhydrous)N-Acetylmuramic acid; propanal; L-alanyl-D-glutamate(1-); S-methyl-5-thio-D-ribofuranose; L-alanyl-L-glutamate(1-); tetracycline zwitterion; minocycline zwitterion; hydroquinone O-beta-D-glucopyranoside; D-xylonate; (2R,4S)-2-methyltetrahydrofuran-2,3,3,4-tetrol; doxorubicin; 3-sulfopropanediol(1-); caesium(1+); Fusidic acid; methylphosphonate(1-); chloramphenicol; novobiocin; 2-deoxy-D-glucopyranose.
Boundary reactions, extracellular space, leaves the system: 6-sulfo-alpha-D-quinovose(1-); N-(4-aminobenzoyl)-L-glutamate; rifampicin; 1-O-methyl-Beta-D-glucuronate; (-)-quinic acid; 3-hydroxypropionate.
Boundary reactions, cytosol, leaves the system: S-adenosyl-4-methylthio-2-oxobutanoate; 5-deoxy-D-ribose; oxamate; ammonioacetaldehyde; p-cresol; (2R,4S)-2-methyltetrahydrofuran-2,3,3,4-tetrol.